Transport, extracellular in Streptococcus pneumoniae GA18068
Subsystem of AGORA2 Streptococcus pneumoniae GA18068, a genome-scale metabolic model of Streptococcus pneumoniae GA18068, version 2.01. It holds 139 reactions and 118 genes.

reaction | equation | compartment | EC | gene rule | PMID
4-aminobenzoic acid transport via proton symport | 4-Aminobenzoate [extracellular space] + H+ [extracellular space] -> 4-Aminobenzoate [cytosol] + H+ [cytosol] | several | - | - | -
Acetaldehyde Reversible Transport | Acetaldehyde [extracellular space] <-> Acetaldehyde [cytosol] | several | - | - | -
N-acetylglucosamine transport via proton symport irreversible | N-acetyl-D-glucosamine [extracellular space] + H+ [extracellular space] -> N-acetyl-D-glucosamine [cytosol] + H+ [cytosol] | several | - | - | -
N-Acetyl-D-glucosamine transport via PEP:Pyr PTS | N-acetyl-D-glucosamine [extracellular space] + Phosphoenolpyruvate [cytosol] -> N-acetyl-D-glucosamine 6-phosphate(2-) [cytosol] + Pyruvate [cytosol] | several | 2.7.1.69 | unknown gene and CN40_RS08765 and CN40_RS11130 and CN40_RS11130 | -
N-acetylneuraminic acid uptake via ABC transporter | N-acetylneuraminate [extracellular space] + ATP [cytosol] + H2O [cytosol] -> N-acetylneuraminate [cytosol] + ADP [cytosol] + H+ [cytosol] + phosphate [cytosol] | several | - | - | -
acetate transporter | Acetate [extracellular space] <-> Acetate [cytosol] | several | - | - | -
adenine transport in via proton symport | Adenine [extracellular space] + H+ [extracellular space] -> Adenine [cytosol] + H+ [cytosol] | several | - | - | -
L-alanyl-L-aspartate transport via ABC system | L-alanyl-L-aspartate [extracellular space] + ATP [cytosol] + H2O [cytosol] -> ADP [cytosol] + L-alanyl-L-aspartate [cytosol] + H+ [cytosol] + phosphate [cytosol] | several | - | CN40_RS12155 or CN40_RS12165 or CN40_RS12160 or (CN40_RS04945 or CN40_RS07240 or CN40_RS12175 or CN40_RS10415) | -
L-alanyl-L-glutamine transport via ABC system | L-alanyl-L-glutamine [extracellular space] + ATP [cytosol] + H2O [cytosol] -> ADP [cytosol] + L-alanyl-L-glutamine [cytosol] + H+ [cytosol] + phosphate [cytosol] | several | - | CN40_RS12155 or CN40_RS12165 or CN40_RS12160 or (CN40_RS10415 or CN40_RS04945 or CN40_RS07240 or CN40_RS12175) | -
L-alanyl-L-glutamate transport via ABC system | L-alanyl-L-glutamate [extracellular space] + ATP [cytosol] + H2O [cytosol] -> ADP [cytosol] + L-alanyl-L-glutamate [cytosol] + H+ [cytosol] + phosphate [cytosol] | several | - | CN40_RS12155 or CN40_RS12165 or CN40_RS12160 or (CN40_RS10415 or CN40_RS07240 or CN40_RS12175 or CN40_RS04945) | -
L-alanylglycine transport via ABC system | L-alanylglycine [extracellular space] + ATP [cytosol] + H2O [cytosol] -> ADP [cytosol] + L-alanylglycine [cytosol] + H+ [cytosol] + phosphate [cytosol] | several | - | CN40_RS12155 or CN40_RS12165 or CN40_RS12160 or (CN40_RS10415 or CN40_RS07240 or CN40_RS12175 or CN40_RS04945) | -
L-alanyl-L-histidine transport via ABC system | L-alanyl-L-histidine [extracellular space] + ATP [cytosol] + H2O [cytosol] -> ADP [cytosol] + L-alanyl-L-histidine [cytosol] + H+ [cytosol] + phosphate [cytosol] | several | - | CN40_RS12155 or CN40_RS12165 or CN40_RS12160 or (CN40_RS10415 or CN40_RS04945 or CN40_RS12175 or CN40_RS07240) | -
L-alanyl-L-leucine transport via ABC system | L-alanyl-L-leucine [extracellular space] + ATP [cytosol] + H2O [cytosol] -> ADP [cytosol] + L-alanyl-L-leucine [cytosol] + H+ [cytosol] + phosphate [cytosol] | several | - | CN40_RS12155 or CN40_RS12165 or CN40_RS12160 or (CN40_RS10415 or CN40_RS04945 or CN40_RS12175 or CN40_RS07240) | -
L-alanyl-L-threonine transport via ABC system | L-alanyl-L-threonine [extracellular space] + ATP [cytosol] + H2O [cytosol] -> ADP [cytosol] + L-alanyl-L-threonine [cytosol] + H+ [cytosol] + phosphate [cytosol] | several | - | CN40_RS12155 or CN40_RS12165 or CN40_RS12160 or (CN40_RS10415 or CN40_RS04945 or CN40_RS12175 or CN40_RS07240) | -
L-Alanine Reversible Transport via Proton Symport | L-alanine [extracellular space] + H+ [extracellular space] <-> L-alanine [cytosol] + H+ [cytosol] | several | - | - | -
arbutin transport via PEP:Pyr PTS | Arbutin [extracellular space] + Phosphoenolpyruvate [cytosol] -> Arbutin 6-phosphate [cytosol] + Pyruvate [cytosol] | several | - | CN40_RS05940 and CN40_RS05940 and unknown gene and CN40_RS08765 and CN40_RS05940 | -
L-arabinose transport via ABC system | L-arabinose [extracellular space] + ATP [cytosol] + H2O [cytosol] -> ADP [cytosol] + L-arabinose [cytosol] + H+ [cytosol] + phosphate [cytosol] | several | 3.6.3.17 | ((CN40_RS03585 or CN40_RS12195) and (CN40_RS12190 or CN40_RS11680) and CN40_RS12200) or CN40_RS10675 | -
L-arginine transport via ABC system | L-arginine [extracellular space] + ATP [cytosol] + H2O [cytosol] -> ADP [cytosol] + L-arginine [cytosol] + H+ [cytosol] + phosphate [cytosol] | several | 3.6.3.21 | 760794.3.827_30.peg | -
Y+Lat2 Utilized Transport | L-arginine [extracellular space] + Ornithine [cytosol] <-> L-arginine [cytosol] + Ornithine [extracellular space] | several | - | 760794.3.2145.peg | -
L arginine transport in via proton symport | L-arginine [extracellular space] + H+ [extracellular space] -> L-arginine [cytosol] + H+ [cytosol] | several | - | - | -
L-asparagine reversible transport via proton symport | L-asparagine [extracellular space] + H+ [extracellular space] <-> L-asparagine [cytosol] + H+ [cytosol] | several | - | - | -
L-aspartate reversible transport via proton symport | L-aspartate [extracellular space] + H+ [extracellular space] <-> L-aspartate [cytosol] + H+ [cytosol] | several | - | - | -
Biotin transport via ABC system | ATP [cytosol] + Biotin [extracellular space] + H2O [cytosol] -> ADP [cytosol] + Biotin [cytosol] + H+ [cytosol] + phosphate [cytosol] | several | - | 760794.3.788_16.peg | -
Calcium transport via proton antiport, irreversible | calcium(2+) [extracellular space] + H+ [cytosol] -> calcium(2+) [cytosol] + H+ [extracellular space] | several | - | - | -
cadmium transport out via ABC system | ATP [cytosol] + Cadmium [cytosol] + H2O [cytosol] -> ADP [cytosol] + Cadmium [extracellular space] + H+ [cytosol] + phosphate [cytosol] | several | 3.6.3.3, 3.6.3.46 | CN40_RS06635 or CN40_RS13455 | -
cadmium transport out via antiport, reversible | Cadmium [cytosol] + H+ [extracellular space] + potassium [extracellular space] <-> Cadmium [extracellular space] + H+ [cytosol] + potassium [cytosol] | several | - | CN40_RS12005 | -
potassium transport via uniport reversible (facilitated diffusion) | potassium [extracellular space] <-> potassium [cytosol] | several | - | - | -
potassium proton antiporter irreversible | H+ [extracellular space] + potassium [cytosol] -> H+ [cytosol] + potassium [extracellular space] | several | - | (CN40_RS03535 or CN40_RS05500) or (CN40_RS03540 or CN40_RS05505) | -
Zinc transport out via antiport | H+ [extracellular space] + potassium [extracellular space] + Zinc [cytosol] <-> H+ [cytosol] + potassium [cytosol] + Zinc [extracellular space] | several | - | CN40_RS12005 | -
zinc transport via ABC system | ATP [cytosol] + H2O [cytosol] + Zinc [extracellular space] -> ADP [cytosol] + H+ [cytosol] + phosphate [cytosol] + Zinc [cytosol] | several | 3.6.3.5 | CN40_RS13815 and unknown gene and CN40_RS13810 | -
cellobiose transport via PEPPyr PTS | cellobiose [extracellular space] + Phosphoenolpyruvate [cytosol] -> 6-Phospho-beta-D-glucosyl-(1,4)-D-glucose [cytosol] + Pyruvate [cytosol] | several | - | ((CN40_RS11745 or CN40_RS12995 or CN40_RS04400 or CN40_RS04675) and (CN40_RS11765 or CN40_RS04410 or CN40_RS11740 or CN40_RS05475 or CN40_RS04685 or CN40_RS12985)) or (CN40_RS04405 or CN40_RS11750 or CN40_RS12990 or CN40_RS04665) | -
L-cysteinylglycine transport via ABC system | ATP [cytosol] + L-cysteinylglycine [extracellular space] + H2O [cytosol] -> ADP [cytosol] + L-cysteinylglycine [cytosol] + H+ [cytosol] + phosphate [cytosol] | several | - | CN40_RS12155 or CN40_RS12165 or CN40_RS12160 or (CN40_RS10415 or CN40_RS07240 or CN40_RS12175 or CN40_RS04945) | -
CO2 Transporter via Diffusion | CO2 [extracellular space] <-> CO2 [cytosol] | several | - | - | -
cobalt transport in/out via permease (no H+) | Co2+ [cytosol] <-> Co2+ [extracellular space] | several | - | CN40_RS04100 or CN40_RS11465 | -
L-cysteine transport via ABC system | ATP [cytosol] + L-cysteine [extracellular space] + H2O [cytosol] -> ADP [cytosol] + L-cysteine [cytosol] + H+ [cytosol] + phosphate [cytosol] | several | 3.6.3.21 | 760794.3.146_19.peg or 760794.3.623_19.peg | -
M-diaminopimelic acid ABC transport | meso-2,6-Diaminoheptanedioate [extracellular space] + ATP [cytosol] + H2O [cytosol] -> meso-2,6-Diaminoheptanedioate [cytosol] + ADP [cytosol] + H+ [cytosol] + phosphate [cytosol] | several | - | - | -
Gemcitabine (2,2-difluorodeoxycytidine) Purine nucleoside ABC transporter | ATP [cytosol] + Gemcitabine [extracellular space] + H2O [cytosol] -> ADP [cytosol] + Gemcitabine [cytosol] + H+ [cytosol] + phosphate [cytosol] | several | - | 760794.3.850_22.peg or 760794.3.851_23.peg or 760794.3.852_24.peg or 760794.3.853_25.peg | -
2,2-Difluorodeoxyuridine export | 2,2-Difluorodeoxyuridine [cytosol] -> 2,2-Difluorodeoxyuridine [extracellular space] | several | - | 760794.3.850_22.peg or 760794.3.851_23.peg or 760794.3.852_24.peg or 760794.3.853_25.peg | -
ethanol reversible transport via proton symport | Ethanol [extracellular space] + H+ [extracellular space] <-> Ethanol [cytosol] + H+ [cytosol] | several | - | - | -
iron (II) transport via ABC system | ATP [cytosol] + Fe2+ [extracellular space] + H2O [cytosol] -> ADP [cytosol] + Fe2+ [cytosol] + H+ [cytosol] + phosphate [cytosol] | several | - | - | -
iron (III) transport via ABC system | ATP [cytosol] + Fe3+ [extracellular space] + H2O [cytosol] -> ADP [cytosol] + Fe3+ [cytosol] + H+ [cytosol] + phosphate [cytosol] | several | 3.6.3.30 | - | -
formate transport via diffusion | Formate [extracellular space] <-> Formate [cytosol] | several | - | - | -
D-fructose transport via PEP:Pyr PTS | D-Fructose [extracellular space] + Phosphoenolpyruvate [cytosol] -> D-Fructose 1-phosphate [cytosol] + Pyruvate [cytosol] | several | - | CN40_RS07355 and CN40_RS07355 and CN40_RS07355 and unknown gene and CN40_RS08765 | -
Transport of D-Fructose via Uniport | D-Fructose [extracellular space] <-> D-Fructose [cytosol] | several | - | - | -
Galactitol transport via PEP:Pyr PTS | galactitol [extracellular space] + Phosphoenolpyruvate [cytosol] -> Galactitol 1-phosphate [cytosol] + Pyruvate [cytosol] | several | - | unknown genes and CN40_RS08765 and unknown gene | -
D-galactose transport via ABC system | ATP [cytosol] + D-Galactose [extracellular space] + H2O [cytosol] -> ADP [cytosol] + D-Galactose [cytosol] + H+ [cytosol] + phosphate [cytosol] | several | 3.6.3.17 | - | -
D-glucosamine transport via PEP:Pyr PTS | D-Glucosamine [extracellular space] + Phosphoenolpyruvate [cytosol] -> D-Glucosamine 6-phosphate [cytosol] + Pyruvate [cytosol] | several | - | unknown gene and CN40_RS08765 | -
glucuronate transport in via proton symport | D-glucuronate [extracellular space] + H+ [extracellular space] <-> D-glucuronate [cytosol] + H+ [cytosol] | several | - | - | -
D-glucose transport via ABC system | ATP [cytosol] + D-glucose [extracellular space] + H2O [cytosol] -> ADP [cytosol] + D-glucose [cytosol] + H+ [cytosol] + phosphate [cytosol] | several | 3.6.3.17 | (CN40_RS12200 and (CN40_RS03585 or CN40_RS12195) and (CN40_RS12190 or CN40_RS11680)) or CN40_RS10675 | -
D-glucose transport via PEP:Pyr PTS | D-glucose [extracellular space] + Phosphoenolpyruvate [cytosol] -> D-Glucose 6-phosphate [cytosol] + Pyruvate [cytosol] | several | - | (CN40_RS08765 and unknown genes or (CN40_RS06775 and CN40_RS06775) | -
L-glutamate transport via proton symport, reversible | L-glutamate [extracellular space] + H+ [extracellular space] <-> L-glutamate [cytosol] + H+ [cytosol] | several | - | - | -
Glycyl-L-asparagine transport via ABC system | ATP [cytosol] + Glycyl-L-asparagine [extracellular space] + H2O [cytosol] -> ADP [cytosol] + Glycyl-L-asparagine [cytosol] + H+ [cytosol] + phosphate [cytosol] | several | - | CN40_RS12155 or CN40_RS12165 or CN40_RS12160 or (CN40_RS04945 or CN40_RS12175 or CN40_RS07240 or CN40_RS10415) | -
Glycyl-L-aspartate transport via ABC system | ATP [cytosol] + Glycyl-L-aspartate [extracellular space] + H2O [cytosol] -> ADP [cytosol] + Glycyl-L-aspartate [cytosol] + H+ [cytosol] + phosphate [cytosol] | several | - | CN40_RS12155 or CN40_RS12165 or CN40_RS12160 or (CN40_RS04945 or CN40_RS12175 or CN40_RS07240 or CN40_RS10415) | -
Glycine betaine transport via ABC system | ATP [cytosol] + glycine betaine [extracellular space] + H2O [cytosol] -> ADP [cytosol] + glycine betaine [cytosol] + H+ [cytosol] + phosphate [cytosol] | several | - | CN40_RS12025 or CN40_RS12020 | -
Gly-Cys ABC transporter | ATP [cytosol] + Gly-Cys [extracellular space] + H2O [cytosol] -> ADP [cytosol] + Gly-Cys [cytosol] + H+ [cytosol] + phosphate [cytosol] | several | - | CN40_RS12155 or CN40_RS12165 or CN40_RS12160 or (CN40_RS10415 or CN40_RS04945 or CN40_RS12175 or CN40_RS07240) | -
Glycerol Transport via Channel | Glycerol [cytosol] <-> Glycerol [extracellular space] | several | - | CN40_RS13880 | -
Glycyl-L-glutamine transport via ABC system | ATP [cytosol] + Glycyl-L-glutamine [extracellular space] + H2O [cytosol] -> ADP [cytosol] + Glycyl-L-glutamine [cytosol] + H+ [cytosol] + phosphate [cytosol] | several | - | CN40_RS12155 or CN40_RS12165 or CN40_RS12160 or (CN40_RS07240 or CN40_RS12175 or CN40_RS04945 or CN40_RS10415) | -
Glycyl-L-glutamate transport via ABC system | ATP [cytosol] + Glycyl-L-glutamate [extracellular space] + H2O [cytosol] -> ADP [cytosol] + Glycyl-L-glutamate [cytosol] + H+ [cytosol] + phosphate [cytosol] | several | - | CN40_RS12155 or CN40_RS12165 or CN40_RS12160 or (CN40_RS12175 or CN40_RS07240 or CN40_RS04945 or CN40_RS10415) | -
Transport of Glycylleucine by the Apical Pept1 Amino Acid Transporters | Glycylleucine [extracellular space] + H+ [extracellular space] -> Glycylleucine [cytosol] + H+ [cytosol] | several | - | CN40_RS12155 or CN40_RS12165 or CN40_RS12160 or (CN40_RS07240 or CN40_RS12175 or CN40_RS04945 or CN40_RS10415) | -
Glycyl-L-methionine transport via ABC system | ATP [cytosol] + Glycyl-L-methionine [extracellular space] + H2O [cytosol] -> ADP [cytosol] + Glycyl-L-methionine [cytosol] + H+ [cytosol] + phosphate [cytosol] | several | - | CN40_RS12155 or CN40_RS12165 or CN40_RS12160 or (CN40_RS10415 or CN40_RS07240 or CN40_RS12175 or CN40_RS04945) | -
Glycyl-L-phenylalanine transport via ABC system | ATP [cytosol] + Glycylphenylalanine [extracellular space] + H2O [cytosol] -> ADP [cytosol] + Glycylphenylalanine [cytosol] + H+ [cytosol] + phosphate [cytosol] | several | - | CN40_RS12155 or CN40_RS12165 or CN40_RS12160 or (CN40_RS10415 or CN40_RS07240 or CN40_RS12175 or CN40_RS04945) | -
Glycyl-L-proline transport via ABC system | ATP [cytosol] + Glycylproline [extracellular space] + H2O [cytosol] -> ADP [cytosol] + Glycylproline [cytosol] + H+ [cytosol] + phosphate [cytosol] | several | - | CN40_RS12155 or CN40_RS12165 or CN40_RS12160 or (CN40_RS10415 or CN40_RS12175 or CN40_RS07240 or CN40_RS04945) | -
Glycyl-L-tyrosine transport via ABC system | ATP [cytosol] + Glycyl-L-tyrosine [extracellular space] + H2O [cytosol] -> ADP [cytosol] + Glycyl-L-tyrosine [cytosol] + H+ [cytosol] + phosphate [cytosol] | several | - | CN40_RS12155 or CN40_RS12165 or CN40_RS12160 or (CN40_RS10415 or CN40_RS12175 or CN40_RS07240 or CN40_RS04945) | -
H2O Transport via Diffusion | H2O [extracellular space] <-> H2O [cytosol] | several | - | - | -
Heme transport via ABC system | ATP [cytosol] + H2O [cytosol] + Protoheme [extracellular space] -> ADP [cytosol] + H+ [cytosol] + Protoheme [cytosol] + phosphate [cytosol] | several | 3.6.3.41 | - | -
Mercury (Hg+2) ABC transporter | ATP [cytosol] + H2O [cytosol] + Hg2+ [cytosol] -> ADP [cytosol] + H+ [cytosol] + Hg2+ [extracellular space] + phosphate [cytosol] | several | - | CN40_RS13455 or CN40_RS06635 | -
L-histidine reversible transport via proton symport | H+ [extracellular space] + L-histidine [extracellular space] <-> H+ [cytosol] + L-histidine [cytosol] | several | - | - | -
Hydroxymethylpyrimidine transport via ABC | 4-Amino-5-hydroxymethyl-2-methylpyrimidine [extracellular space] + ATP [cytosol] + H2O [cytosol] -> 4-Amino-5-hydroxymethyl-2-methylpyrimidine [cytosol] + ADP [cytosol] + H+ [cytosol] + phosphate [cytosol] | several | - | 760794.3.725_26.peg or 760794.3.726_29.peg or 760794.3.727_28.peg | -
L-isoleucine transport via ABC system | ATP [cytosol] + H2O [cytosol] + L-isoleucine [extracellular space] -> ADP [cytosol] + H+ [cytosol] + L-isoleucine [cytosol] + phosphate [cytosol] | several | - | 760794.3.754_22.peg or 760794.3.756_23.peg or 760794.3.757_26.peg or 760794.3.758_25.peg or 760794.3.759_24.peg | -
L-isoleucine reversible transport via proton symport | H+ [extracellular space] + L-isoleucine [extracellular space] <-> H+ [cytosol] + L-isoleucine [cytosol] | several | - | CN40_RS06155 | -
Transport of L-Isoleucine  via Sodium Symport | L-isoleucine [extracellular space] + Sodium [extracellular space] -> L-isoleucine [cytosol] + Sodium [cytosol] | several | - | 760794.3.630_27.peg | -
Inulin import through ABC transport system | ATP [cytosol] + H2O [cytosol] + Chicory inulin [extracellular space] -> ADP [cytosol] + H+ [cytosol] + Chicory inulin [cytosol] + phosphate [cytosol] | several | - | - | -
Lactose transport via PEP:Pyr PTS | Lactose [extracellular space] + Phosphoenolpyruvate [cytosol] -> Lactose 6-phosphate [cytosol] + Pyruvate [cytosol] | several | 2.8.3.1 | (CN40_RS08805 or CN40_RS05495) or (CN40_RS08810 or CN40_RS05485) or (CN40_RS05495 or CN40_RS08805) | -
L-leucine transport via ABC system | ATP [cytosol] + H2O [cytosol] + L-leucine [extracellular space] -> ADP [cytosol] + H+ [cytosol] + L-leucine [cytosol] + phosphate [cytosol] | several | - | 760794.3.754_22.peg or 760794.3.756_23.peg or 760794.3.757_26.peg or 760794.3.758_25.peg or 760794.3.759_24.peg | -
L-leucine reversible transport via proton symport | H+ [extracellular space] + L-leucine [extracellular space] <-> H+ [cytosol] + L-leucine [cytosol] | several | - | CN40_RS06155 | -
Transport of L-Leucine via Sodium Symport | L-leucine [extracellular space] + Sodium [extracellular space] -> L-leucine [cytosol] + Sodium [cytosol] | several | - | 760794.3.630_27.peg | -
L-lysine reversible transport via proton symport | H+ [extracellular space] + L-lysine [extracellular space] <-> H+ [cytosol] + L-lysine [cytosol] | several | - | 760794.3.450_23.peg | -
L-Lactate Reversible Transport via Proton Symport | H+ [extracellular space] + L-lactate [extracellular space] <-> H+ [cytosol] + L-lactate [cytosol] | several | - | - | -
maltohexaose transport via ABC system | ATP [cytosol] + H2O [cytosol] + Maltohexaose [extracellular space] -> ADP [cytosol] + H+ [cytosol] + Maltohexaose [cytosol] + phosphate [cytosol] | several | - | CN40_RS13500 or CN40_RS13505 or CN40_RS13495 | -
Maltotriose transport via ABC system | ATP [cytosol] + H2O [cytosol] + maltotriose [extracellular space] -> ADP [cytosol] + H+ [cytosol] + maltotriose [cytosol] + phosphate [cytosol] | several | 3.6.3 | CN40_RS13495 and CN40_RS13500 and unknown gene and CN40_RS13505 | -
maltose transport via ABC system | ATP [cytosol] + H2O [cytosol] + Maltose [extracellular space] -> ADP [cytosol] + H+ [cytosol] + Maltose [cytosol] + phosphate [cytosol] | several | 3.6.3.19 | ((CN40_RS12190 or CN40_RS11680) and (CN40_RS12195 or CN40_RS03585) and CN40_RS12200) or CN40_RS10675 or (CN40_RS13505 and CN40_RS13495 and CN40_RS13500) | -
maltose transport via PEP:Pyr PTS | Maltose [extracellular space] + Phosphoenolpyruvate [cytosol] -> Maltose 6-phosphate [cytosol] + Pyruvate [cytosol] | several | - | CN40_RS06775 and unknown gene and CN40_RS08765 and CN40_RS06775 | -
mannotriose transport via ABC transporter | ATP [cytosol] + H2O [cytosol] + mannotriose (beta-1,4) [extracellular space] -> ADP [cytosol] + H+ [cytosol] + mannotriose (beta-1,4) [cytosol] + phosphate [cytosol] | several | - | - | -
D-mannose transport via PEP:Pyr PTS | D-Mannose [extracellular space] + Phosphoenolpyruvate [cytosol] -> D-Mannose 6-phosphate [cytosol] + Pyruvate [cytosol] | several | - | (CN40_RS13765 or CN40_RS04570) or (CN40_RS04580 and unknown gene and CN40_RS08765 and CN40_RS04580 and (CN40_RS13770 or CN40_RS04575)) | -
L-methionyl-L-alanine transport via ABC system | ATP [cytosol] + H2O [cytosol] + L-methionyl-L-alanine [extracellular space] -> ADP [cytosol] + H+ [cytosol] + L-methionyl-L-alanine [cytosol] + phosphate [cytosol] | several | - | CN40_RS12155 or CN40_RS12165 or CN40_RS12160 or (CN40_RS10415 or CN40_RS04945 or CN40_RS12175 or CN40_RS07240) | -
D-methionine transport via ABC system | ATP [cytosol] + H2O [cytosol] + D-Methionine [extracellular space] -> ADP [cytosol] + H+ [cytosol] + D-Methionine [cytosol] + phosphate [cytosol] | several | - | CN40_RS03915 and CN40_RS03930 and unknown gene | -
L-methionine S-oxide transport via ABC system | ATP [cytosol] + H2O [cytosol] + L-Methionine Sulfoxide [extracellular space] -> ADP [cytosol] + H+ [cytosol] + L-Methionine Sulfoxide [cytosol] + phosphate [cytosol] | several | - | CN40_RS03915 and unknown gene and CN40_RS03930 | -
L-methionine R-oxide transport via ABC system | ATP [cytosol] + H2O [cytosol] + L-methionine-R-sulfoxide [extracellular space] -> ADP [cytosol] + H+ [cytosol] + L-methionine-R-sulfoxide [cytosol] + phosphate [cytosol] | several | - | CN40_RS03915 and unknown gene and CN40_RS03930 | -
L-methionine transport via ABC system | ATP [cytosol] + H2O [cytosol] + L-methionine [extracellular space] -> ADP [cytosol] + H+ [cytosol] + L-methionine [cytosol] + phosphate [cytosol] | several | - | 760794.3.147_25.peg or 760794.3.149_23.peg or 760794.3.150_24.peg or 760794.3.483_26.peg or 760794.3.485_27.peg or 760794.3.486_28.peg or 760794.3.693_23.peg | -
Menaquinone secretion (menaquinone 7) | Menaquinone 7 [extracellular space] -> Menaquinone 7 [cytosol] | several | - | - | -
mannitol transport via PEP:Pyr PTS | D-Mannitol [extracellular space] + Phosphoenolpyruvate [cytosol] -> D-Mannitol 1-phosphate [cytosol] + Pyruvate [cytosol] | several | - | CN40_RS05095 and CN40_RS05105 and CN40_RS05095 and unknown gene and CN40_RS08765 | -
manganese transport via ABC system | ATP [cytosol] + H2O [cytosol] + Mn2+ [extracellular space] -> ADP [cytosol] + H+ [cytosol] + Mn2+ [cytosol] + phosphate [cytosol] | several | 3.6.3.35 | CN40_RS10950 and CN40_RS10955 and CN40_RS10945 and unknown gene | -
Nicotinic acid transport in via ABC transporter | ATP [cytosol] + H2O [cytosol] + Nicotinate [extracellular space] -> ADP [cytosol] + H+ [cytosol] + Nicotinate [cytosol] + phosphate [cytosol] | several | - | 760794.3.1232.peg | -
Sodium Proton Antiporter (H:Na Is 1:1) | H+ [extracellular space] + Sodium [cytosol] <-> H+ [cytosol] + Sodium [extracellular space] | several | - | CN40_RS06305 or (CN40_RS06305 and unknown gene) | -
Nicotinamide transport by proton symport reversible | H+ [cytosol] + Nicotinamide [cytosol] <-> H+ [extracellular space] + Nicotinamide [extracellular space] | several | - | - | -
Transport of Ammonium ion | Ammonium [extracellular space] <-> Ammonium [cytosol] | several | 3.2.1.18 | - | -
NMN permease | NMN [extracellular space] -> NMN [cytosol] | several | - | 760794.3.1853_8.peg | -
O2 transport in via diffusion | O2 [extracellular space] -> O2 [cytosol] | several | - | - | -
Lead (Pb+2) ABC transporter | ATP [cytosol] + H2O [cytosol] + Lead [cytosol] -> ADP [cytosol] + H+ [cytosol] + Lead [extracellular space] + phosphate [cytosol] | several | - | CN40_RS13455 or CN40_RS06635 | -
phosphate transport via ABC system | ATP [cytosol] + H2O [cytosol] + phosphate [extracellular space] -> ADP [cytosol] + H+ [cytosol] + 2 phosphate [cytosol] | several | 3.6.3.27 | (CN40_RS09780 or CN40_RS13380 or CN40_RS09775) and (CN40_RS13370 or CN40_RS09790) and (CN40_RS13375 or CN40_RS09785) and (CN40_RS0102900 or CN40_RS13365) | -
PIt7ir | 3 Sodium [extracellular space] + phosphate [extracellular space] -> 3 Sodium [cytosol] + phosphate [cytosol] | several | - | CN40_RS05570 | -
Pantothenate transport via ECF transporter | ATP [cytosol] + H2O [cytosol] + (R)-Pantothenate [extracellular space] -> ADP [cytosol] + H+ [cytosol] + phosphate [cytosol] + (R)-Pantothenate [cytosol] | several | - | - | -
Pantothenate reversible transport via proton symport | H+ [extracellular space] + (R)-Pantothenate [extracellular space] <-> H+ [cytosol] + (R)-Pantothenate [cytosol] | several | - | - | -
L-proline transport via ABC system | ATP [cytosol] + H2O [cytosol] + L-proline [extracellular space] -> ADP [cytosol] + H+ [cytosol] + phosphate [cytosol] + L-proline [cytosol] | several | - | CN40_RS12025 or CN40_RS12020 | -
Putrescine-ABC transport | ATP [cytosol] + H2O [cytosol] + Putrescine [extracellular space] -> ADP [cytosol] + H+ [cytosol] + phosphate [cytosol] + Putrescine [cytosol] | several | 3.6.3.31 | CN40_RS09740 and unknown gene and CN40_RS09735 and CN40_RS09725 and unknown gene and CN40_RS09730 and unknown gene | -
Pyridoxine transport via ECF transporter | ATP [cytosol] + H2O [cytosol] + Pyridoxine [extracellular space] -> ADP [cytosol] + H+ [cytosol] + phosphate [cytosol] + Pyridoxine [cytosol] | several | - | - | -
raffinose transport via ABC system (import) | ATP [cytosol] + H2O [cytosol] + Raffinose [extracellular space] -> ADP [cytosol] + H+ [cytosol] + phosphate [cytosol] + Raffinose [cytosol] | several | - | - | -
riboflavin transport in via proton symport reversible | H+ [extracellular space] + Riboflavin [extracellular space] <-> H+ [cytosol] + Riboflavin [cytosol] | several | - | CN40_RS05540 | -
salicin transport via PEP:Pyr PTS | Phosphoenolpyruvate [cytosol] + Salicin [extracellular space] -> Pyruvate [cytosol] + Salicin 6-phosphate [cytosol] | several | - | CN40_RS05940 and CN40_RS05940 and CN40_RS05940 and CN40_RS08765 and unknown gene | -
D sorbitol transport via PEPPyr PTS | Phosphoenolpyruvate [cytosol] + D-glucitol [extracellular space] -> Pyruvate [cytosol] + D-Sorbitol 6-phosphate [cytosol] | several | - | unknown gene and CN40_RS08765 and unknown genes | -
sulfate transport in via proton symport | H+ [extracellular space] + sulfate [extracellular space] <-> H+ [cytosol] + sulfate [cytosol] | several | - | - | -
spermidine transport via ABC system | ATP [cytosol] + H2O [cytosol] + Spermidine [extracellular space] -> ADP [cytosol] + H+ [cytosol] + phosphate [cytosol] + Spermidine [cytosol] | several | 3.6.3.31 | unknown gene and CN40_RS09730 and unknown gene and CN40_RS09735 and unknown gene and CN40_RS09725 and CN40_RS09740 | -
Succinate transport via diffusion | Succinate [cytosol] <-> Succinate [extracellular space] | several | - | - | -
sucrose transport via PEP:Pyr PTS | Phosphoenolpyruvate [cytosol] + Sucrose [extracellular space] -> Pyruvate [cytosol] + Sucrose 6-phosphate [cytosol] | several | 2.7.1.69 | CN40_RS11325 and CN40_RS11325 and CN40_RS08765 and unknown gene | -
thiamine transport via ABC system | ATP [cytosol] + H2O [cytosol] + Thiamin [extracellular space] -> ADP [cytosol] + H+ [cytosol] + phosphate [cytosol] + Thiamin [cytosol] | several | - | 760794.3.2193_25.peg or 760794.3.2194_43.peg or 760794.3.2195_44.peg | -
L-threonine reversible transport via proton symport | H+ [extracellular space] + L-threonine [extracellular space] <-> H+ [cytosol] + L-threonine [cytosol] | several | - | - | -
Trimethylamine N-oxide transport via proton symport, reversible | H+ [extracellular space] + Trimethylamine N-oxide [extracellular space] <-> H+ [cytosol] + Trimethylamine N-oxide [cytosol] | several | - | - | -
Trimethylamine transport via proton symport, reversible | H+ [extracellular space] + trimethylamine [extracellular space] <-> H+ [cytosol] + trimethylamine [cytosol] | several | - | - | -
trehalose transport via PEP:Pyr PTS | Phosphoenolpyruvate [cytosol] + Trehalose [extracellular space] -> Pyruvate [cytosol] + alpha,alpha-Trehalose 6-phosphate [cytosol] | several | 2.7.1.69 | CN40_RS12130 and CN40_RS12130 and unknown gene and CN40_RS08765 | -
uracil transport in via proton symport | H+ [extracellular space] + uracil [extracellular space] -> H+ [cytosol] + uracil [cytosol] | several | - | - | -
L-valine transport via ABC system | ATP [cytosol] + H2O [cytosol] + L-valine [extracellular space] -> ADP [cytosol] + H+ [cytosol] + phosphate [cytosol] + L-valine [cytosol] | several | - | 760794.3.754_22.peg or 760794.3.756_23.peg or 760794.3.757_26.peg or 760794.3.758_25.peg or 760794.3.759_24.peg | -
L-valine reversible transport via proton symport | H+ [extracellular space] + L-valine [extracellular space] <-> H+ [cytosol] + L-valine [cytosol] | several | - | CN40_RS06155 | -
L-Valine Transport in via Sodium Symport | Sodium [extracellular space] + L-valine [extracellular space] -> Sodium [cytosol] + L-valine [cytosol] | several | - | 760794.3.630_27.peg | -
xanthine transport in via proton symport | H+ [extracellular space] + Xanthine [extracellular space] -> H+ [cytosol] + Xanthine [cytosol] | several | - | 760794.3.1842.peg | -
D-xylose transport via ABC system | ATP [cytosol] + H2O [cytosol] + aldehydo-D-xylose [extracellular space] -> ADP [cytosol] + H+ [cytosol] + phosphate [cytosol] + aldehydo-D-xylose [cytosol] | several | - | - | -
Free Diffusion | formaldehyde [extracellular space] <-> formaldehyde [cytosol] | several | - | - | -
Major Facilitator(MFS) TCDB:2.A.1.14.6 | Chloride [extracellular space] <-> Chloride [cytosol] | several | - | - | -
7-Aminoclonazepam transport, reversible, hypothetical reaction | 7-Aminoclonazepam [extracellular space] <-> 7-Aminoclonazepam [cytosol] | several | - | - | -
7-Amino Nitrozepam transport, reversible, hypothetical reaction | 7-Amino Nitrozepam [extracellular space] <-> 7-Amino Nitrozepam [cytosol] | several | - | - | -
Chloramphenicol transport, reversible, hypothetical reaction | Chloramphenicol [extracellular space] <-> Chloramphenicol [cytosol] | several | - | - | -
Clonazepam transport, reversible, hypothetical reaction | Clonazepam [extracellular space] <-> Clonazepam [cytosol] | several | - | - | -
Nitrosochloramphenicol transport, reversible, hypothetical reaction | Nitrosochloramphenicol [extracellular space] <-> Nitrosochloramphenicol [cytosol] | several | - | - | -
Nitrazepam transport, reversible, hypothetical reaction | Nitrazepam, Benzalin, Neozepam [extracellular space] <-> Nitrazepam, Benzalin, Neozepam [cytosol] | several | - | - | -
Copper transport via ABC system | ATP [cytosol] + Cu2+ [extracellular space] + H2O [cytosol] -> ADP [cytosol] + Cu2+ [cytosol] + H+ [cytosol] + phosphate [cytosol] | several | 3.6.3.4 | CN40_RS06635 or CN40_RS13455 | -
Copper export via ATPase | ATP [cytosol] + Cu2+ [cytosol] + H2O [cytosol] -> ADP [cytosol] + Cu2+ [extracellular space] + H+ [cytosol] + phosphate [cytosol] | several | 3.6.3, 3.6.3.4 | CN40_RS13455 or CN40_RS06635 | -
Folate Transport by ABCa11 | ATP [cytosol] + Folate [cytosol] + H2O [cytosol] -> ADP [cytosol] + Folate [extracellular space] + H+ [cytosol] + phosphate [cytosol] | several | - | 760794.3.2215_26.peg or 760794.3.2216_27.peg | -
Folate Transport via Proton Symport | Folate [extracellular space] + H+ [extracellular space] <-> Folate [cytosol] + H+ [cytosol] | several | - | - | -
magnesium transport via ABC system | ATP [cytosol] + H2O [cytosol] + magnesium [extracellular space] -> ADP [cytosol] + H+ [cytosol] + magnesium [cytosol] + phosphate [cytosol] | several | 3.6.3.2 | - | -
magnesium transport in/out via permease (no H+) | magnesium [cytosol] <-> magnesium [extracellular space] | several | - | CN40_RS04100 or CN40_RS11465 | -

Genes: CN40_RS08765, CN40_RS11130, CN40_RS12155, CN40_RS12165, CN40_RS12160, CN40_RS04945, CN40_RS07240, CN40_RS12175, CN40_RS10415, CN40_RS05940, CN40_RS03585, CN40_RS12195, CN40_RS12190, CN40_RS11680, CN40_RS12200, CN40_RS10675, 760794.3.827_30.peg, 760794.3.788_16.peg, CN40_RS06635, CN40_RS13455, CN40_RS12005, CN40_RS11745, CN40_RS12995, CN40_RS04400, CN40_RS04675, CN40_RS11765, CN40_RS04410, CN40_RS11740, CN40_RS05475, CN40_RS04685, CN40_RS12985, CN40_RS04405, CN40_RS11750, CN40_RS12990, CN40_RS04665, CN40_RS04100, CN40_RS11465, 760794.3.146_19.peg, 760794.3.623_19.peg, 760794.3.850_22.peg, 760794.3.851_23.peg, 760794.3.852_24.peg, 760794.3.853_25.peg, 760794.3.2215_26.peg, 760794.3.2216_27.peg, CN40_RS07355, CN40_RS06775, CN40_RS12025, CN40_RS12020, CN40_RS13880, 760794.3.725_26.peg, 760794.3.726_29.peg, 760794.3.727_28.peg, 760794.3.754_22.peg, 760794.3.756_23.peg, 760794.3.757_26.peg, 760794.3.758_25.peg, 760794.3.759_24.peg, CN40_RS06155, 760794.3.630_27.peg, CN40_RS03535, CN40_RS05500, CN40_RS03540, CN40_RS05505, CN40_RS08805, CN40_RS05495, CN40_RS08810, CN40_RS05485, 760794.3.450_23.peg, CN40_RS13500, CN40_RS13505, CN40_RS13495, CN40_RS13765, CN40_RS04570, CN40_RS04580, CN40_RS13770, CN40_RS04575, CN40_RS03915, CN40_RS03930, 760794.3.147_25.peg, 760794.3.149_23.peg, 760794.3.150_24.peg, 760794.3.483_26.peg, 760794.3.485_27.peg, 760794.3.486_28.peg, 760794.3.693_23.peg, CN40_RS05095, CN40_RS05105, CN40_RS10950, CN40_RS10955, CN40_RS10945, 760794.3.1232.peg, CN40_RS06305, 760794.3.1853_8.peg, CN40_RS09780, CN40_RS13380, CN40_RS09775, CN40_RS13370, CN40_RS09790, CN40_RS13375, CN40_RS09785, CN40_RS0102900, CN40_RS13365, CN40_RS05570, CN40_RS09740, CN40_RS09735, CN40_RS09725, CN40_RS09730, CN40_RS05540, CN40_RS11325, 760794.3.2193_25.peg, 760794.3.2194_43.peg, 760794.3.2195_44.peg, CN40_RS12130, 760794.3.1842.peg, CN40_RS13815, CN40_RS13810, 760794.3.2145.peg